Cardiolipin Biosynthesis CL(12:0/14:0/20:1(13Z)/26:1(11Z)) (PW006336)

Organism: Saccharomyces cerevisiae S288C
Source: YMDB

Proteins
Probable 1-acyl-sn-glycerol-3-phosphate acyltransferase (SLC1, YDL052C, P33333); Glycerol-3-phosphate O-acyltransferase 1 (GPT1, YBL011W, P32784); Glycerol-3-phosphate O-acyltransferase 2 (GPT2, YKR067W, P36148); Lysophospholipid acyltransferase (ALE1, YOR175C, Q08548); CDP-diacylglycerol--glycerol-3-phosphate 3-phosphatidyltransferase (PGS1, YCL004W, P25578); Phosphatidate cytidylyltransferase (CDS1, YBR029C, P38221); Cardiolipin synthase (CRD1, YDL142C, Q07560); Lipase 5 (TGL5, YOR081C, Q12043); Lipase 4 (TGL4, YKR089C, P36165); Phosphatidylglycerophosphatase GEP4, mitochondrial (GEP4, YHR100C, P38812); Taz1p (N1NWI7); Cld1p (N1P9W4); Mitochondrial distribution and morphology protein 35 (MDM35, YKL053C-A, O60200); Mitochondrial distribution and morphology protein 10 (MDM10, YAL010C, P18409); Maintenance of mitochondrial morphology protein 1 (MMM1, YLL006W, P41800); Mitochondrial distribution and morphology protein 34 (MDM34, YGL219C, P53083); Phosphatidate cytidylyltransferase, mitochondrial (TAM41, YGR046W, P53230); Protein UPS1, mitochondrial (UPS1, YLR193C, Q05776); Lysophosphatidic acid:oleoyl-CoA acyltransferase 1 (LOA1, YPR139C, Q06508); Mitochondrial distribution and morphology protein 12 (MDM12, YOL009C, Q92328)

Metabolites
Coenzyme A; Glycerol 3-phosphate; Pyrophosphate; LPA(16:0/0:0); Cytidine triphosphate; Palmityl-CoA; Dihydroxyacetone phosphate; Cytidine monophosphate; NADPH; NADP; hexadec-2-enoyl-CoA; palmitoyl-CoA; hydron; water; phosphate; PA(16:0/16:1(9Z)); CL(12:0/14:0/20:1(13Z)/26:1(11Z)); 1-MLCL(0:0/12:0/14:0/20:1(13Z)); 2-MLCL(16:0/16:0/16:0/0:0); CDP-DG(12:0/14:0); CDP-DG(20:1(13Z)/26:1(11Z)); PA(12:0/14:0); PGP(16:0/16:0); PG(16:0/16:0); Glycerone phosphate

Reactions of these enzymes among the pathway's metabolites
1. PA(12:0/14:0) + Hydrogen Ion + Cytidine triphosphate => Pyrophosphate + CDP-DG(12:0/14:0); enzyme: Phosphatidate cytidylyltransferase (CDS1), Phosphatidate cytidylyltransferase, mitochondrial (TAM41)
2. CDP-DG(12:0/14:0) + Glycerol 3-phosphate => PGP(16:0/16:0) + Hydrogen Ion + Cytidine monophosphate; enzyme: CDP-diacylglycerol--glycerol-3-phosphate 3-phosphatidyltransferase (PGS1)
3. PGP(16:0/16:0) + water => phosphate + PG(16:0/16:0); enzyme: Phosphatidylglycerophosphatase GEP4, mitochondrial (GEP4)
4. PG(16:0/16:0) + CDP-DG(20:1(13Z)/26:1(11Z)) => Cytidine monophosphate + Hydrogen Ion + CL(12:0/14:0/20:1(13Z)/26:1(11Z)); enzyme: Cardiolipin synthase (CRD1)
5. CL(12:0/14:0/20:1(13Z)/26:1(11Z)) => 1-MLCL(0:0/12:0/14:0/20:1(13Z)); enzyme: Cld1p (N1P9W4)
6. 2-MLCL(16:0/16:0/16:0/0:0) => CL(12:0/14:0/20:1(13Z)/26:1(11Z)); enzyme: Taz1p (N1NWI7)